filtered-Reactions.tbl (DriesClose/Validation-PaRMMoSaHN): Calvin-Benson-Bassham cycle
Organism: an organism or community that the file does not name
21 reactions and 8 genes.

- H2O + D-fructose-1,6-bisphosphate → Phosphate + D-fructose-6-phosphate in the cytosol. D-Fructose-1,6-bisphosphate 1-phosphohydrolase (EC 3.1.3.11), encoded by BCPNCO_08150.
- D-fructose-6-phosphate + Glyceraldehyde3-phosphate ⇌ D-Xylulose5-phosphate + D-Erythrose4-phosphate in the cytosol. D-Fructose 6-phosphate:D-glyceraldehyde-3-phosphate glycolaldehyde transferase (EC 2.2.1.1), encoded by BCPNCO_04985 or BCPNCO_07055.
- D-Ribulose5-phosphate ⇌ D-Xylulose5-phosphate in the cytosol. D-Ribulose-5-phosphate 3-epimerase (EC 5.1.3.1), encoded by BCPNCO_08930.
- Glyceraldehyde3-phosphate + Sedoheptulose7-phosphate ⇌ ribose-5-phosphate + D-Xylulose5-phosphate in the cytosol. Sedoheptulose-7-phosphate:D-glyceraldehyde-3-phosphate glycolaldehyde transferase (EC 2.2.1.1), encoded by BCPNCO_04985 or BCPNCO_07055.
- ribose-5-phosphate + Aminofructose 6-phosphate ⇌ Sedoheptulose7-phosphate + Iminoerythrose 4-phosphate in the cytosol. sedoheptulose-7-phosphate:D-glyceraldehyde-3-phosphate glycolaldehydetransferase (EC 2.2.1.1), encoded by BCPNCO_04985 or BCPNCO_07055.
- TPP + Sedoheptulose7-phosphate ⇌ ribose-5-phosphate + 2-(1,2-Dihydroxyethyl)-TPP in the cytosol. D-Sedoheptulose-7-phosphate:thiamin diphosphate glycolaldehydetransferase (EC 2.2.1.1), encoded by BCPNCO_04985 or BCPNCO_07055.
- TPP + D-Xylulose5-phosphate ⇌ Glyceraldehyde3-phosphate + 2-(1,2-Dihydroxyethyl)-TPP in the cytosol. D-xylulose-5-phosphate:thiamin diphosphate glycolaldehydetransferase (EC 2.2.1.1), encoded by BCPNCO_04985 or BCPNCO_07055.
- Glyceraldehyde3-phosphate ⇌ Glycerone-phosphate in the cytosol. D-glyceraldehyde-3-phosphate aldose-ketose-isomerase (EC 5.3.1.1), encoded by BCPNCO_03805.
- D-fructose-1,6-bisphosphate ⇌ Glycerone-phosphate + Glyceraldehyde3-phosphate in the cytosol. D-fructose-1,6-bisphosphate D-glyceraldehyde-3-phosphate-lyase (glycerone-phosphate-forming) (EC 4.1.2.13, 4.1.2.7), encoded by BCPNCO_04390.
- Sedoheptulose 1,7-bisphosphate ⇌ Glycerone-phosphate + D-Erythrose4-phosphate in the cytosol. Sedoheptulose 1,7-bisphosphate D-glyceraldehyde-3-phosphate-lyase (EC 4.1.2.13, 4.1.2.7), encoded by BCPNCO_04390.
- D-fructose-1-phosphate ⇌ Glycerone-phosphate + D-Glyceraldehyde in the cytosol. D-Fructose 1-phosphate D-glyceraldehyde-3-phosphate-lyase (EC 4.1.2.13, 4.1.2.7), encoded by BCPNCO_04390.
- 1,6-di-O-phosphonato-beta-D-fructofuranose ⇌ Glycerone-phosphate + Glyceraldehyde3-phosphate in the cytosol. beta-D-fructose-1,6-bisphosphate D-glyceraldehyde-3-phosphate-lyase (glycerone-phosphate-forming) (EC 4.1.2.13, 4.1.2.7), encoded by BCPNCO_04390.
- Glyceraldehyde3-phosphate + Sedoheptulose7-phosphate ⇌ D-Xylulose5-phosphate + alpha-D-Ribose 5-phosphate in the cytosol. Sedoheptulose-7-phosphate:D-glyceraldehyde-3-phosphate glycolaldehyde transferase (EC 2.2.1.1), encoded by BCPNCO_04985 or BCPNCO_07055.
- Glyceraldehyde3-phosphate + 6-O-phosphonato-beta-D-fructofuranose ⇌ D-Xylulose5-phosphate + D-Erythrose4-phosphate in the cytosol. beta-D-Fructose 6-phosphate:D-glyceraldehyde-3-phosphate glycolaldehyde transferase (EC 2.2.1.1), encoded by BCPNCO_04985 or BCPNCO_07055.
- Aminofructose 6-phosphate + alpha-D-Ribose 5-phosphate ⇌ Sedoheptulose7-phosphate + Iminoerythrose 4-phosphate in the cytosol. sedoheptulose-7-phosphate:D-glyceraldehyde-3-phosphate glycolaldehydetransferase (EC 2.2.1.1), encoded by BCPNCO_04985 or BCPNCO_07055.
- TPP + Sedoheptulose7-phosphate ⇌ 2-(1,2-Dihydroxyethyl)-TPP + alpha-D-Ribose 5-phosphate in the cytosol. D-Sedoheptulose-7-phosphate:thiamin diphosphate glycolaldehydetransferase (EC 2.2.1.1), encoded by BCPNCO_04985 or BCPNCO_07055.
- ATP + 3-Phosphoglycerate ⇌ ADP + 1,3-Bisphospho-D-glycerate in the cytosol. ATP:3-phospho-D-glycerate 1-phosphotransferase (EC 2.7.2.3), encoded by BCPNCO_03800.
- H+ + NADPH + 1,3-Bisphospho-D-glycerate → Phosphate + NADP + Glyceraldehyde3-phosphate in the cytosol. D-Glyceraldehyde-3-phosphate:NADP+ oxidoreductase(phosphorylating) (EC 1.2.1.13), encoded by BCPNCO_03795.
- H2O + 1,6-di-O-phosphonato-beta-D-fructofuranose → Phosphate + 6-O-phosphonato-beta-D-fructofuranose in the cytosol. beta-D-Fructose 1,6-bisphosphate 1-phosphohydrolase (EC 3.1.3.11), encoded by BCPNCO_08150.
- H2O + 1,6-di-O-phosphonato-beta-D-fructofuranose → Phosphate + D-fructose-6-phosphate in the cytosol. Fructose-bisphosphatase (EC 3.1.3.11), encoded by BCPNCO_08150.
- L-ribulose-5-phosphate ⇌ L-Xylulose 5-phosphate in the cytosol. Ribulose Phosphate 3 Epimerase (EC 5.1.3.1), encoded by BCPNCO_08930.